A KEGG organism pathway
Organism: Escherichia coli NA114 (UPEC) (Prokaryotes > Bacteria > Enterobacteria > Escherichia)
Projected from a reference pathway through KEGG orthologs, so not all of it need apply to this organism.

[Genes]
* recJ (ECNA114_2934): Single-stranded-DNA-specific exonuclease [K07462; EC 3.1.-.-]
* ssb (ECNA114_4231): Single-stranded DNA-binding protein [K03111]
* ECNA114_4732: Single-stranded DNA-binding protein [K03111]
* recF (ECNA114_3850): DNA recombination and repair protein RecF [K03629]
* recO (ECNA114_2638): DNA repair protein [K03584]
* recR (ECNA114_0451): Recombination protein [K06187]
* recA (ECNA114_2730): RecA protein [K03553]
* polA (ECNA114_3962): DNA polymerase I [K02335; EC 2.7.7.7]
* ruvA (ECNA114_1925): Holliday junction DNA helicase [K03550]
* ruvB (ECNA114_1924): Holliday junction DNA helicase [K03551; EC 5.6.2.4]
* ruvC (ECNA114_1927): Crossover junction endodeoxyribonuclease [K01159; EC 3.1.21.10]
* recG (ECNA114_3796): ATP-dependent DNA helicase RecG [K03655; EC 5.6.2.4]
* recB (ECNA114_2878): beta chain OF Exodeoxyribonuclease V [K03582; EC 3.1.11.5]
* recC (ECNA114_2880): gamma chain of Exodeoxyribonuclease V [K03583; EC 3.1.11.5]
* recD (ECNA114_2877): alpha chain of Exodeoxyribonuclease V [K03581; EC 3.1.11.5]
* dnaE (ECNA114_0174): DNA polymerase III alpha subunit [K02337; EC 2.7.7.7]
* dnaN (ECNA114_3851): DNA polymerase III beta subunit [K02338; EC 2.7.7.7]
* dnaX (ECNA114_0449): DNA polymerase III subunits gamma and tau [K02343; EC 2.7.7.7]
* holA (ECNA114_0580): DNA polymerase III delta subunit [K02340; EC 2.7.7.7]
* holB (ECNA114_1156): DNA polymerase III delta prime subunit [K02341; EC 2.7.7.7]
* dnaQ (ECNA114_0200): DNA polymerase III subunit epsilon [K02342; EC 2.7.7.7]
* ECNA114_1889: DNA polymerase III theta subunit [K02345; EC 2.7.7.7]
* holC (ECNA114_4482): DNA polymerase III chi subunit [K02339; EC 2.7.7.7]
* holD (ECNA114_4612): DNA polymerase III psi subunit [K02344; EC 2.7.7.7]
* priA (ECNA114_4074): Primosome assembly protein PriA [K04066; EC 5.6.2.4]
* priC (ECNA114_0446): Primosomal replication protein N [K04067]
* dnaT (ECNA114_4604): Primosomal protein I [K02317]
* ECNA114_4772: Putative primosomal protein I [K02317]

The pathway described above: Homologous recombination - Escherichia coli NA114 (UPEC)
KEGG pathway ena03440
Class: Genetic Information Processing > Replication and repair
